Alginate biosynthesis in Duganella sp. CF402
Subsystem of Duganella_sp_CF402_proteins_newids (pranjan77/syncom_tests), a genome-scale metabolic model of Duganella sp. CF402. It holds 5 reactions and 1 gene.
The model file names no subsystems; reactions are grouped by the subsystem or pathway that their identifiers have in BiGG, VMH, KEGG or MetaCyc, so a group may be only a fragment of its pathway.

- GDP-D-mannose + H2O + 2 NAD+ -> GDP D mannuronate + 3 H+ + 2 NADH in the cytosol. GDP mannose 6 dehydrogenase, no gene assigned.
- 5 GDP D mannuronate [cytosol] + H2O [cytosol] -> 5 GDP [cytosol] + 5 H+ [periplasm] + Prealginate KT2440 beta 1 4 linked copolymers of beta D mannuronic acid 5 units [periplasm]. Prealginate biosynthesis from KT2440, no gene assigned.
- 4 Acetyl-CoA [cytosol] + Prealginate KT2440 beta 1 4 linked copolymers of beta D mannuronic acid 5 units [periplasm] -> 4 CoA [cytosol] + Polymer 5 units of D mannuronate 4 units acetylated [periplasm]. O Acetylation of Alginate  4 units   acetyl coa dependent, encoded by Duganella_sp_CF402_Ga0066743_2903.
- Polymer 5 units of D mannuronate 4 units acetylated <-> Alginate 4 units of acetylated D mannuronate and one unit ofL guluronate in the periplasm. Alginate C5 mannuronate epimerase, no gene assigned.
- Alginate 4 units of acetylated D mannuronate and one unit ofL guluronate [periplasm] -> Alginate 4 units of acetylated D mannuronate and one unit ofL guluronate [extracellular space]. Alginate secretion  AlgE dependent, no gene assigned.